One subsystem of Generated from BioCyc Pathway/Genome Database (bernardnguyen/RetSynth), a genome-scale metabolic model of an organism or community that the file does not name: 9 reactions and 22 genes.

1. RXN-16081, EC 2.3.1.-
   malonyl-CoA + adrenoyl-CoA + H+ → 3-oxo-tetracosatetraenoyl-CoA + CoA + CO2  (CCO-CYTOSOL)
   Genes: ENSG00000096256

2. RXN-17109, EC 1.1.1.330
   3-oxo-tetracosatetraenoyl-CoA + NADPH + H+ → (3R)-hydroxy-tetracosatetraenoyl-CoA + NADP+  (CCO-CYTOSOL)

3. RXN-17110, EC 4.2.1.134
   (3R)-hydroxy-tetracosatetraenoyl-CoA → (2E,9Z,12Z,15Z,18Z)-tetracosa-2,9,12,15,18-pentaenoyl-CoA + H2O  (CCO-CYTOSOL)
   Genes: () or (G-15311) or (HS05792) or (YKR009C) or (G-43701)

4. RXN-17111, EC 1.3.1.93
   (2E,9Z,12Z,15Z,18Z)-tetracosa-2,9,12,15,18-pentaenoyl-CoA + NADPH + H+ → (9Z,12Z,15Z,18Z)-tetracosatetraenoyl-CoA + NADP+  (CCO-CYTOSOL)

5. RXN-17112, EC 1.14.19.3
   (9Z,12Z,15Z,18Z)-tetracosatetraenoyl-CoA + oxygen + 2 a ferrocytochrome b5 + 2 H+ → (6Z,9Z,12Z,15Z,18Z)-tetracosapentaenoyl-CoA + 2 H2O + 2 a ferricytochrome b5  (CCO-CYTOSOL)
   Genes: HS05918

6. RXN-17113, EC 1.3.3.6
   (6Z,9Z,12Z,15Z,18Z)-tetracosapentaenoyl-CoA + oxygen → (2E,6Z,9Z,12Z,15Z,18Z)-tetracosahexaenoyl-CoA + hydrogen peroxide  (CCO-CYTOSOL)
   Genes: (AT4G16760) or (AT5G65110) or (AT1G06290) or (AT3G51840) or (HS08589) or (YGL205W) or (G-17856)

7. RXN-17114, EC 4.2.1.17
   (2E,6Z,9Z,12Z,15Z,18Z)-tetracosahexaenoyl-CoA + H2O → (3S)-hydroxy-(6Z,9Z,12Z,15Z,18Z)-tetracosapentaenoyl-CoA  (CCO-CYTOSOL)
   Genes: () or () or () or (G-9338) or (AT4G29010) or (HS03720) or (HS05132) or (b2341) or (b3846)

8. RXN-17115, EC 1.1.1.-
   (3S)-hydroxy-(6Z,9Z,12Z,15Z,18Z)-tetracosapentaenoyl-CoA + NAD+ → 3-oxo-(6Z,9Z,12Z,15Z,18Z)-tetracosapentaenoyl-CoA + NADH + H+  (CCO-CYTOSOL)
   Genes: () or () or () or (G-9338) or (HS01071) or (HS06563) or (HS03720) or (AT3G06860) or (b2341) or (b3846)

9. rxn07743, EC 2.3.1.16
   3-oxo-(6Z,9Z,12Z,15Z,18Z)-tetracosapentaenoyl-CoA + CoA → (4Z,7Z,10Z,13Z,16Z)-docosapentaenoyl-CoA + acetyl-CoA  (CCO-CYTOSOL)

Genes: G-15311, HS05792, YKR009C, G-43701, AT4G16760, AT5G65110, AT1G06290, AT3G51840, HS08589, YGL205W, G-17856, ENSG00000096256, HS05918, G-9338, HS01071, HS06563, HS03720, AT3G06860, b2341, b3846, AT4G29010, HS05132

Subsystem: (4Z,7Z,10Z,13Z,16Z)-docosapentaenoate biosynthesis (6-desaturase)